Peptidoglycan biosynthesis in Desulfomicrobium orale DSM 12838
Subsystem of 888061.5 (emmamglass/ProbioticsAndWomensHealth), a genome-scale metabolic model of Desulfomicrobium orale DSM 12838. It holds 8 reactions and 10 genes.
The model file names no subsystems; reactions are grouped by the subsystem or pathway that their identifiers have in BiGG, VMH, KEGG or MetaCyc, so a group may be only a fragment of its pathway.
Identifiers like doa:AXF15_03780 are KEGG genes, often of other species, which seem to stand in for this genome's matching genes.

1. Undecaprenyl-diphosphate phosphohydrolase (rxn03901_c), EC 3.6.1.27
   Bactoprenyl diphosphate + H2O -> Phosphate + 2 H+ + Undecaprenylphosphate  (cytosol)
   Genes: doa:AXF15_03780 or tmai:FVE67_06405

2. Udpmurac(Oyl-L-Ala-D-Gamma-Glu-L-Lys-D-Ala-D-Ala):Undecaprenyl-Phosphate Phospho-N-Acetylmuramoyl-Pentapeptide-Transferase (rxn03903_c), EC 2.7.8.13
   Undecaprenylphosphate + UDPMurAc(oyl-L-Ala-D-gamma-Glu-L-Lys-D-Ala-D-Ala) <-> MurAc(oyl-L-Ala-D-gamma-Glu-L-Lys-D-Ala-D-Ala)-diphospho- undecaprenol + UMP  (cytosol)
   Genes: doa:AXF15_02375

3. Udp-N-Acetylmuramoyl-L-Alanyl-Gamma-D-Glutamyl-Meso-2,6-Diaminopimeloyl-D-Alanyl-D-Alanine:Undecaprenyl-Phosphate Phospho-N-Acetylmuramoyl-Pentapeptide-Transferase (rxn03904_c), EC 2.7.8.13
   UDP-N-acetylmuramoyl-L-alanyl-D-glutamyl-6-carboxy-L-lysyl-D-alanyl- D-alanine + Undecaprenylphosphate <-> UMP + Undecaprenyl-diphospho-N-acetylmuramoyl-L-alanyl-D-glutamyl-meso-2-6-diaminopimeloyl-D-alanyl-D-alanine  (cytosol)
   Genes: doa:AXF15_02375

4. Udp-N-Acetyl-D-Glucosamine:Undecaprenyl-Diphospho-N-Acetylmuramoyl-L-Alanyl-Gamma-D-Glutamyl-Meso-2,6-Diaminopimeloyl-D-Alanyl-D-Alanine 4-Beta-N-Acetylglucosaminlytransferase (rxn03408_c), EC 2.4.1.227
   Undecaprenyl-diphospho-N-acetylmuramoyl-L-alanyl-D-glutamyl-meso-2-6-diaminopimeloyl-D-alanyl-D-alanine + UDP-N-acetylglucosamine <-> Undecaprenyl-diphospho-N-acetylmuramoyl--N-acetylglucosamine-L-ala-D-glu-meso-2-6-diaminopimeloyl-D-ala-D-ala + UDP  (cytosol)
   Genes: lxy:O159_16300 or doa:AXF15_02360 or sur:STAUR_6639

5. Udp-N-Acetyl-D-Glucosamine:N-Acetyl-Alpha-D-Muramyl(Oyl-L-Ala-Gamma-D-Glu-L-Lys-D-Ala-D-Ala)-Diphosphoundecaprenol 4-Beta-N-Acetylglucosaminlytransferase (rxn03933_c), EC 2.4.1.227
   MurAc(oyl-L-Ala-D-gamma-Glu-L-Lys-D-Ala-D-Ala)-diphospho- undecaprenol + UDP-N-acetylglucosamine <-> Undecaprenyl-diphospho-N-acetylmuramoyl-(N-acetylglucosamine)-L-alanyl-gamma-D-glutamyl-L-lysyl-D-alanyl-D-alanine + UDP  (cytosol)
   Genes: lxy:O159_16300 or doa:AXF15_02360 or sur:STAUR_6639

6. Udp-N-Acetylmuramoyl-L-Alanyl-D-Glutamyl-L-Lysine:Alanyl-D-Alanine Ligase (Adp-Forming) (rxn03140_c), EC 6.3.2.10
   UDP-N-acetylmuramoyl-L-alanyl-D-glutamyl-L-lysine + ATP + Ala-Ala <-> UDP-N-acetylmuramoyl-L-alanyl-D-glutamyl-L-lysyl-D-alanyl-D-alanine + ADP + Phosphate + H+  (cytosol)
   Genes: hmo:HM1_1592 or halk:CUU95_12670 or doa:AXF15_02380 or net:Neut_0908

7. UDP-N-acetylmuramoyl-L-alanyl-D-glutamate:L-lysine ligase (rxn02010_c), EC 6.3.2.7
   ATP + L-Lysine + UDP-N-acetylmuramoyl-L-alanyl-D-glutamate -> UDP-N-acetylmuramoyl-L-alanyl-gamma-D-glutamyl-L-lysine + ADP + Phosphate + H+  (cytosol)

8. UDP-N-acetylmuramoyl-L-alanyl-D-glutamyl-L-lysine:alanyl-D-alanine (rxn03141_c), EC 6.3.2.10
   ATP + Ala-Ala + UDP-N-acetylmuramoyl-L-alanyl-gamma-D-glutamyl-L-lysine -> UDPMurAc(oyl-L-Ala-D-gamma-Glu-L-Lys-D-Ala-D-Ala) + ADP + Phosphate + H+  (cytosol)